Cell wall biosynthesis in Paraclostridium bifermentans ATCC 638
Subsystem of AGORA2 Paraclostridium bifermentans ATCC 638, a genome-scale metabolic model of Paraclostridium bifermentans ATCC 638, version 2.01. It holds 37 reactions and 26 genes.
Reactions are grouped by the subsystem they have in other AGORA2 strains.

1. CDP-glycerol polyglycerophosphate glycerophosphotransferase
   N-Acetyl-beta-D-mannosaminyl-1,4-N-acetyl-D- glucosaminyldiphosphoundecaprenol + 45 CDPglycerol <-> 45 CMP + 45 H+ + Prenol-45n teichoic acid  (cytoplasm)

2. D-alanine-polyphosphoribitol ligase
   45 D-alanine + 45 ATP + Prenol-45n teichoic acid -> 45 AMP + 45 H2O + 45 Diphosphate + Prenol-45n teichoic acid-alanine substituted  (cytoplasm)
   Genes: Paraclostridium_bifermentans_ATCC_638__.RAST.CDS.893 and Paraclostridium_bifermentans_ATCC_638__.RAST.CDS.894 and Paraclostridium_bifermentans_ATCC_638__.RAST.CDS.895 and Paraclostridium_bifermentans_ATCC_638__.RAST.CDS.896

3. Teichoic acid D-alanine substituted export
   Peptidoglycan polymer (n-1 subunits) + Prenol-45n teichoic acid-alanine substituted <-> glycerol teichoic acid (n=45), linked, D-ala substituted + Undecaprenyl phosphate  (cytoplasm)

4. UDP-N-acetylglucosamine:undecaprenylphosphate N-acetylglucosamine -1-phosphate transferase, EC 2.7.8.33
   UDP-N-acetyl-alpha-D-glucosamine(2-) + Undecaprenyl phosphate -> UMP + Undecaprenyl diphospho N-acetyl-glucosamine  (cytoplasm)

5. Minor teichoic acid synthesis (n=30)
   H2O + 30 UDP-N-acetyl-D-galactosamine(2-) + 30 UDPglucose <-> minor teichoic acid (acetylgalactosamine glucose phosphate, n=30) + 30 UDP + 30 UMP  (cytoplasm)

6. teichuronic acid n=45 unlinked GalNAc-GlcA repeated
   45 UDP-N-acetyl-D-galactosamine(2-) + 45 UDP-D-glucuronate <-> 45 H+ + teichuronic acid (GlcA + GalNac, 45 repeating unit) + 45 UDP + 45 UMP  (cytoplasm)
   Genes: Paraclostridium_bifermentans_ATCC_638__.RAST.CDS.2521 and unknown genes and Paraclostridium_bifermentans_ATCC_638__.RAST.CDS.2524 and unknown gene

7. phospho-N-acetylmuramoyl-pentapeptide-transferase (gamma-glutamate), EC 2.7.8.13
   UDP-N-acetylmuramoyl-L-alanyl-gamma-D-glutamyl-L-lysyl-D-alanyl-D-alanine + Undecaprenyl phosphate -> Undecaprenyl-diphospho-N-acetylmuramoyl-L-alanyl-gamma-D-glutamyl-L-lysyl-D-alanyl-D-alanine + UMP  (cytoplasm)
   Genes: Paraclostridium_bifermentans_ATCC_638__.RAST.CDS.2742

8. UDP-N-acetylglucosamine-N-acetylmuramyl-(pentapeptide)pyrophosphoryl-undecaprenol N-acetylglucosamine transferase, EC 2.4.1.227
   Undecaprenyl-diphospho-N-acetylmuramoyl-L-alanyl-gamma-D-glutamyl-L-lysyl-D-alanyl-D-alanine + UDP-N-acetyl-alpha-D-glucosamine(2-) -> H+ + Undecaprenyl-diphospho-N-acetylmuramoyl-(N-acetylglucosamine)-L-alanyl-gamma-D-glutamyl-L-lysyl-D-alanyl-D-alanine + UDP  (cytoplasm)
   Genes: Paraclostridium_bifermentans_ATCC_638__.RAST.CDS.2739

9. phospho-N-acetylmuramoyl-pentapeptide-transferase (meso-2,6-diaminopimelate), EC 2.7.8.13
   Undecaprenyl phosphate + UDP-N-acetylmuramoyl-L-alanyl-D-glutamyl-meso-2,6-diaminopimeloyl-D-alanyl-D-alanine -> Undecaprenyl-diphospho-N-acetylmuramoyl-L-alanyl-D-glutamyl-meso-2,6-diaminopimeloyl-D-alanyl-D-alanine + UMP  (cytoplasm)
   Genes: Paraclostridium_bifermentans_ATCC_638__.RAST.CDS.2742

10. UDP-N-acetylglucosamine-N-acetylmuramyl-(pentapeptide)pyrophosphoryl-undecaprenol N-acetylglucosamine transferase, EC 2.4.1.227
   UDP-N-acetyl-alpha-D-glucosamine(2-) + Undecaprenyl-diphospho-N-acetylmuramoyl-L-alanyl-D-glutamyl-meso-2,6-diaminopimeloyl-D-alanyl-D-alanine -> H+ + Undecaprenyl-diphospho-N-acetylmuramoyl-(N-acetylglucosamine)-L-ala-D-glu-meso-2,6-diaminopimeloyl-D-ala-D-ala + UDP  (cytoplasm)
   Genes: Paraclostridium_bifermentans_ATCC_638__.RAST.CDS.2739

11. Peptidoglycan subunit synthesis
   Peptidoglycan polymer (n-1 subunits) + H+ + Undecaprenyl-diphospho-N-acetylmuramoyl-(N-acetylglucosamine)-L-ala-D-glu-meso-2,6-diaminopimeloyl-D-ala-D-ala -> Peptidoglycan polymer (n subunits) + CO2 + Undecaprenyl diphosphate  (cytoplasm)
   Genes: Paraclostridium_bifermentans_ATCC_638__.RAST.CDS.1385 or Paraclostridium_bifermentans_ATCC_638__.RAST.CDS.361 or Paraclostridium_bifermentans_ATCC_638__.RAST.CDS.835 or Paraclostridium_bifermentans_ATCC_638__.RAST.CDS.154

12. undecaprenyl-diphosphatase, EC 3.6.1.27
   H2O + Undecaprenyl diphosphate -> H+ + phosphate + Undecaprenyl phosphate  (cytoplasm)
   Genes: Paraclostridium_bifermentans_ATCC_638__.RAST.CDS.950

13. Teichoic acid glucose substituted export
   Peptidoglycan polymer (n-1 subunits) + Prenol-45n teichoic acid-glucose substituted <-> glycerol teichoic acid (n=45), linked, glucose substituted + Undecaprenyl phosphate  (cytoplasm)

14. Teichoic acid unsubstituted export
   Peptidoglycan polymer (n-1 subunits) + Prenol-45n teichoic acid <-> glycerol teichoic acid (n=45), linked, unsubstituted + Undecaprenyl phosphate  (cytoplasm)

15. Polyglycerol-phosphate alpha-glucosyltransferase
   Prenol-45n teichoic acid + 45 UDPglucose <-> 45 H+ + Prenol-45n teichoic acid-glucose substituted + 45 UDP  (cytoplasm)

16. Ethanolamine ammonia-lyase, EC 4.3.1.7
   Ethanolamine -> Acetaldehyde + Ammonium  (cytoplasm)
   Genes: Paraclostridium_bifermentans_ATCC_638__.RAST.CDS.1105 or Paraclostridium_bifermentans_ATCC_638__.RAST.CDS.1106

17. glucosamine-1-phosphate N-acetyltransferase, EC 2.3.1.157
   Acetyl-CoA + D-Glucosamine 1-phosphate -> N-Acetyl-D-glucosamine 1-phosphate + CoA + H+  (cytoplasm)
   Genes: Paraclostridium_bifermentans_ATCC_638__.RAST.CDS.3122 and Paraclostridium_bifermentans_ATCC_638__.RAST.CDS.3122

18. Hexadecanoyl(palmitoyl)-glycerol-3-phosphate O-acyltransferase
   Glycerol 3-phosphate + fa6coa,Iso-C16:0 CoA Isohexadecanoyl-CoA <-> 1-hexadecanoyl-sn-glycerol 3-phosphate + CoA  (cytoplasm)
   Genes: Paraclostridium_bifermentans_ATCC_638__.RAST.CDS.2662 and Paraclostridium_bifermentans_ATCC_638__.RAST.CDS.2717

19. phosphoglucosamine mutase, EC 5.4.2.10
   D-Glucosamine 1-phosphate <-> D-Glucosamine 6-phosphate  (cytoplasm)
   Genes: Paraclostridium_bifermentans_ATCC_638__.RAST.CDS.113

20. Stearoyl-glycerol-3-phosphate O-acyltransferase
   Glycerol 3-phosphate + Stearoyl-CoA (n-C18:0CoA) -> 1-octadecanoyl-sn-glycerol 3-phosphate + CoA  (cytoplasm)
   Genes: Paraclostridium_bifermentans_ATCC_638__.RAST.CDS.2717 and Paraclostridium_bifermentans_ATCC_638__.RAST.CDS.2662

21. Tetradecanoyl-CoA(myristoyl)-glycerol-3-phosphate O-acyltransferase
   Glycerol 3-phosphate + Tetradecanoyl-CoA (n-C14:0CoA) <-> 1-tetradecanoyl-sn-glycerol 3-phosphate + CoA  (cytoplasm)
   Genes: Paraclostridium_bifermentans_ATCC_638__.RAST.CDS.2717 and Paraclostridium_bifermentans_ATCC_638__.RAST.CDS.2662

22. Myristoyl-lipoteichoic acid synthesis n=24 unlinked D-alanine substituted
   24 D-alanine + 24 ATP + Myristoyllipoteichoic acid (n=24), linked, unsubstituted -> 24 AMP + 24 H2O + Myristoyllipoteichoic acid (n=24), linked, D-alanine substituted + 24 Diphosphate  (cytoplasm)
   Genes: Paraclostridium_bifermentans_ATCC_638__.RAST.CDS.893

23. Palmitoyl-lipoteichoic acid synthesis n=24 unlinked D-alanine substituted
   24 D-alanine + 24 ATP + Palmitoyllipoteichoic acid (n=24), linked, unsubstituted -> 24 AMP + 24 H2O + Palmitoyllipoteichoic acid (n=24), linked, D-alanine substituted + 24 Diphosphate  (cytoplasm)
   Genes: Paraclostridium_bifermentans_ATCC_638__.RAST.CDS.893

24. Stearoyl-lipoteichoic acid synthesis n=24 unlinked D-alanine substituted
   24 D-alanine + 24 ATP + Stearoyllipoteichoic acid (n=24), linked, unsubstituted -> 24 AMP + 24 H2O + 24 Diphosphate + Stearoyllipoteichoic acid (n=24), linked, D-alanine substituted  (cytoplasm)
   Genes: Paraclostridium_bifermentans_ATCC_638__.RAST.CDS.893

25. Anteisopentadecanoyl-lipoteichoic acid synthesis n=24 unlinked D-alanine substituted
   Anteisopentadecanoyllipoteichoic acid (n=24), linked, unsubstituted + 24 D-alanine + 24 ATP -> Anteisopentadecanoyllipoteichoic acid (n=24), linked, D-alanine substituted + 24 AMP + 24 H2O + 24 Diphosphate  (cytoplasm)
   Genes: Paraclostridium_bifermentans_ATCC_638__.RAST.CDS.893

26. Anteisoheptadecanoyl-lipoteichoic acid synthesis n=24 unlinked D-alanine substituted
   Anteisoheptadecanoyllipoteichoic acid (n=24), linked, unsubstituted + 24 D-alanine + 24 ATP -> Anteisoheptadecanoyllipoteichoic acid (n=24), linked, D-alanine substituted + 24 AMP + 24 H2O + 24 Diphosphate  (cytoplasm)
   Genes: Paraclostridium_bifermentans_ATCC_638__.RAST.CDS.893

27. Isotetradecanoyl-lipoteichoic acid synthesis n=24 unlinked D-alanine substituted
   24 D-alanine + 24 ATP + Isotetradecanoyllipoteichoic acid (n=24), linked, unsubstituted -> 24 AMP + 24 H2O + Isotetradecanoyllipoteichoic acid (n=24), linked, D-alanine substituted + 24 Diphosphate  (cytoplasm)
   Genes: Paraclostridium_bifermentans_ATCC_638__.RAST.CDS.893

28. Isopentadecanoyl-lipoteichoic acid synthesis n=24 unlinked D-alanine substituted
   24 D-alanine + 24 ATP + Isopentadecanoyllipoteichoic acid (n=24), linked, unsubstituted -> 24 AMP + 24 H2O + Isopentadecanoyllipoteichoic acid (n=24), linked, D-alanine substituted + 24 Diphosphate  (cytoplasm)
   Genes: Paraclostridium_bifermentans_ATCC_638__.RAST.CDS.893

29. Isohexadecanoyl-lipoteichoic acid synthesis n=24 unlinked D-alanine substituted
   24 D-alanine + 24 ATP + Isohexadecanoyllipoteichoic acid (n=24), linked, unsubstituted -> 24 AMP + 24 H2O + Isohexadecanoyllipoteichoic acid (n=24), linked, D-alanine substituted + 24 Diphosphate  (cytoplasm)
   Genes: Paraclostridium_bifermentans_ATCC_638__.RAST.CDS.893

30. Isoheptadecanoyl-lipoteichoic acid synthesis n=24 unlinked D-alanine substituted
   24 D-alanine + 24 ATP + Isoheptadecanoyllipoteichoic acid (n=24), linked, unsubstituted -> 24 AMP + 24 H2O + Isoheptadecanoyllipoteichoic acid (n=24), linked, D-alanine substituted + 24 Diphosphate  (cytoplasm)
   Genes: Paraclostridium_bifermentans_ATCC_638__.RAST.CDS.893

31. UDP-N-acetylenolpyruvoylglucosamine reductase, EC 1.1.1.158
   H+ + NADPH + UDP-N-acetyl-3-O-(1-carboxyvinyl)-D-glucosamine -> NADP+ + UDP-N-acetylmuramate  (cytoplasm)
   Genes: Paraclostridium_bifermentans_ATCC_638__.RAST.CDS.3050

32. UDP-N-acetylmuramoyl-L-alanine synthetase, EC 6.3.2.8
   L-alanine + ATP + UDP-N-acetylmuramate -> ADP + H+ + phosphate + UDP-N-acetylmuramoyl-L-alanine  (cytoplasm)
   Genes: Paraclostridium_bifermentans_ATCC_638__.RAST.CDS.3125

33. UDP-N-acetylmuramoyl-L-alanyl-D-glutamate synthetase, EC 6.3.2.9
   ATP + D-Glutamate + UDP-N-acetylmuramoyl-L-alanine -> ADP + H+ + phosphate + UDP-N-acetylmuramoyl-L-alanyl-D-glutamate  (cytoplasm)
   Genes: Paraclostridium_bifermentans_ATCC_638__.RAST.CDS.2741

34. UDP-N-acetylmuramoyl-L-alanyl-D-glutamyl-meso-2,6-diaminopimelate synthetase, EC 6.3.2.13
   meso-2,6-Diaminoheptanedioate + ATP + UDP-N-acetylmuramoyl-L-alanyl-D-glutamate -> ADP + H+ + phosphate + UDP-N-acetylmuramoyl-L-alanyl-D-gamma-glutamyl-meso-2,6-diaminopimelate  (cytoplasm)
   Genes: Paraclostridium_bifermentans_ATCC_638__.RAST.CDS.2753

35. UDP-N-acetylmuramoyl-L-alanyl-D-glutamyl-meso-2,6-diaminopimeloyl-D-alanyl-D-alanine synthetase, EC 6.3.2.15
   D-Alanyl-D-alanine + ATP + UDP-N-acetylmuramoyl-L-alanyl-D-gamma-glutamyl-meso-2,6-diaminopimelate -> ADP + H+ + phosphate + UDP-N-acetylmuramoyl-L-alanyl-D-glutamyl-meso-2,6-diaminopimeloyl-D-alanyl-D-alanine  (cytoplasm)

36. Undecaprenyl diphosphate synthase, EC 2.5.1.31
   Farnesyl diphosphate + 8 Isopentenyl diphosphate -> 8 Diphosphate + Undecaprenyl diphosphate  (cytoplasm)
   Genes: Paraclostridium_bifermentans_ATCC_638__.RAST.CDS.2790 or Paraclostridium_bifermentans_ATCC_638__.RAST.CDS.2362

37. URFGTT, EC 2.1.1.-
   2-Octaprenyl-6-methoxy-1,4-benzoquinone + S-Adenosyl-L-methionine -> 2-Octaprenyl-3-methyl-6-methoxy-1,4-benzoquinone + S-Adenosyl-L-homocysteine + H+  (cytoplasm)
   Genes: Paraclostridium_bifermentans_ATCC_638__.RAST.CDS.2793